Pathway: Galactose metabolism - Alteromonas sp. I4
KEGG pathway alto00052
Organism: Alteromonas sp. I4 (Prokaryotes > Bacteria > other Gammaproteobacteria > Alteromonas)
The steps and any description are KEGG's general ones. This genome's genes are matched to them by orthology.
Only part of this genome's gene assignments is listed here.
Class: Metabolism > Carbohydrate metabolism

[Galactose degradation, Leloir pathway, galactose => alpha-D-glucose-1P (module M00632, complete in this genome)]
1. D-Galactose <=> alpha-D-Galactose (R10619, EC 5.1.3.3). Catalysed by aldose 1-epimerase: galM_1 (AltI4_39720), galM_2 (AltI4_40330).
2. alpha-D-Galactose => alpha-D-Galactose 1-phosphate. ATP + alpha-D-Galactose <=> ADP + alpha-D-Galactose 1-phosphate (R01092, EC 2.7.1.6). Catalysed by galactokinase: galK (AltI4_39700).
3. alpha-D-Galactose 1-phosphate + UDP-glucose <=> UDP-alpha-D-galactose + D-Glucose 1-phosphate. UDP-glucose + alpha-D-Galactose 1-phosphate <=> D-Glucose 1-phosphate + UDP-alpha-D-galactose (R00955, EC 2.7.7.12). Catalysed by UDPglucose--hexose-1-phosphate uridylyltransferase: galT (AltI4_39710).
4. UDP-alpha-D-galactose <=> UDP-glucose. UDP-glucose <=> UDP-alpha-D-galactose (R00291, EC 5.1.3.2). Catalysed by UDP-glucose 4-epimerase: AltI4_07630, galE_1 (AltI4_11740), galE_2 (AltI4_39630).

[Further reactions]
  D-Tagatose 6-phosphate <=> D-Tagatose 1,6-bisphosphate. D-Tagatose 6-phosphate + ATP <=> D-Tagatose 1,6-bisphosphate + ADP (R03236, EC 2.7.1.11). Catalysed by 6-phosphofructokinase 1: pfkA (AltI4_20630).
  D-Tagatose 6-phosphate <=> D-Tagatose 1,6-bisphosphate. CTP + D-Tagatose 6-phosphate <=> CDP + D-Tagatose 1,6-bisphosphate (R03237, EC 2.7.1.11). Catalysed by 6-phosphofructokinase 1: pfkA.
  D-Tagatose 6-phosphate <=> D-Tagatose 1,6-bisphosphate. UTP + D-Tagatose 6-phosphate <=> UDP + D-Tagatose 1,6-bisphosphate (R03238, EC 2.7.1.11). Catalysed by 6-phosphofructokinase 1: pfkA.
  D-Tagatose 6-phosphate <=> D-Tagatose 1,6-bisphosphate. ITP + D-Tagatose 6-phosphate <=> IDP + D-Tagatose 1,6-bisphosphate (R03239, EC 2.7.1.11). Catalysed by 6-phosphofructokinase 1: pfkA.
  D-Galactose <=> D-Tagatose (R13545, EC 5.3.1.4). Catalysed by L-arabinose isomerase: araA (AltI4_40350).
  Lactose => alpha-D-Glucose + D-Galactose. Lactose + H2O <=> alpha-D-Glucose + D-Galactose (R01678, EC 3.2.1.23). Catalysed by beta-galactosidase: AltI4_05890, yesZ (AltI4_43630).
  alpha-D-Glucose <=> alpha-D-Glucose 6-phosphate. ATP + alpha-D-Glucose <=> ADP + alpha-D-Glucose 6-phosphate (R01786, EC 2.7.1.2). Catalysed by glucokinase: glk (AltI4_19310).
  Galactan => D-Galactose. Galactan + H2O <=> D-Galactose + Galactan (R01105, EC 3.2.1.23). Catalysed by beta-galactosidase: AltI4_05890, yesZ.
  Sucrose => D-Glucose + D-Fructose. Sucrose + H2O <=> D-Fructose + D-Glucose (R00801, EC 3.2.1.20). Catalysed by alpha-glucosidase: susB (AltI4_16830).
  D-Glucose 1-phosphate <=> UDP-glucose. UTP + D-Glucose 1-phosphate <=> Diphosphate + UDP-glucose (R00289, EC 2.7.7.9). Catalysed by UTP--glucose-1-phosphate uridylyltransferase: galU (AltI4_11850).

[Modules complete in this genome]
  Galactose degradation, Leloir pathway, galactose => alpha-D-glucose-1P (M00632)
  UDP-Gal biosynthesis, Gal => UDP-Gal (M00554)
  UDP-Galf biosynthesis, UDP-Glc => UDP-Galf (M01004)
